Pathway: Metabolic pathways - Paracoccus methylovorus (part 1 of 8)
KEGG pathway pmeh01100
Organism: Paracoccus methylovorus (Prokaryotes > Bacteria > Alphaproteobacteria > Paracoccus)
Genes are placed on KEGG's reference pathway by orthology. The organism may not use every step.
Class: Pathway map

Fatty acid biosynthesis, elongation (module M00083, complete in this genome):
Step 1: Acetyl-[acyl-carrier protein] + Malonyl-[acyl-carrier protein] <=> Acetoacetyl-[acp]. Acetyl-[acyl-carrier protein] + Malonyl-[acyl-carrier protein] <=> Acetoacetyl-[acp] + CO2 + Acyl-carrier protein (R04355, EC 2.3.1.179, 2.3.1.41). Catalysed by 3-oxoacyl-[acyl-carrier-protein] synthase I: fabB (JWJ88_05855), JWJ88_11165; 3-oxoacyl-[acyl-carrier-protein] synthase II: fabF (JWJ88_13155).
Step 2: Acetoacetyl-[acp] <=> (3R)-3-Hydroxybutanoyl-[acyl-carrier protein]. (3R)-3-Hydroxybutanoyl-[acyl-carrier protein] + NADP+ <=> Acetoacetyl-[acp] + NADPH + H+ (R04533, EC 1.1.1.100). Catalysed by 3-oxoacyl-[acyl-carrier protein] reductase: JWJ88_06160, JWJ88_09165, fabG (JWJ88_18360), JWJ88_18555, JWJ88_19620.
Step 3: (3R)-3-Hydroxybutanoyl-[acyl-carrier protein] <=> But-2-enoyl-[acyl-carrier protein]. (3R)-3-Hydroxybutanoyl-[acyl-carrier protein] <=> But-2-enoyl-[acyl-carrier protein] + H2O (R04428, EC 4.2.1.59). Catalysed by 3-hydroxyacyl-[acyl-carrier protein] dehydratase / trans-2-decenoyl-[acyl-carrier protein] isomerase: fabA (JWJ88_05850); 3-hydroxyacyl-[acyl-carrier-protein] dehydratase: fabZ (JWJ88_03285).
Step 4: But-2-enoyl-[acyl-carrier protein] <=> Butyryl-[acp]. Butyryl-[acp] + NAD+ <=> But-2-enoyl-[acyl-carrier protein] + NADH + H+ (R04429, EC 1.3.1.9). Catalysed by enoyl-[acyl-carrier protein] reductase I: JWJ88_05860, fabI (JWJ88_07855). Alternatively: Butyryl-[acp] + NADP+ <=> But-2-enoyl-[acyl-carrier protein] + NADPH + H+ (R04430, EC 1.3.1.10). Catalysed by enoyl-[acyl-carrier protein] reductase I: JWJ88_05860, fabI.
Step 5: Butyryl-[acp] + Malonyl-[acyl-carrier protein] <=> 3-Oxohexanoyl-[acp]. Butyryl-[acp] + Malonyl-[acyl-carrier protein] <=> 3-Oxohexanoyl-[acp] + CO2 + Acyl-carrier protein (R04952, EC 2.3.1.179, 2.3.1.41). Catalysed by 3-oxoacyl-[acyl-carrier-protein] synthase I: fabB, JWJ88_11165; 3-oxoacyl-[acyl-carrier-protein] synthase II: fabF.
Step 6: 3-Oxohexanoyl-[acp] <=> (3R)-3-Hydroxyhexanoyl-[acyl-carrier protein]. (3R)-3-Hydroxyhexanoyl-[acyl-carrier protein] + NADP+ <=> 3-Oxohexanoyl-[acp] + NADPH + H+ (R04953, EC 1.1.1.100). Catalysed by 3-oxoacyl-[acyl-carrier protein] reductase: JWJ88_06160, JWJ88_09165, fabG, JWJ88_18555, JWJ88_19620.
Step 7: (3R)-3-Hydroxyhexanoyl-[acyl-carrier protein] <=> trans-Hex-2-enoyl-[acp]. (3R)-3-Hydroxyhexanoyl-[acyl-carrier protein] <=> trans-Hex-2-enoyl-[acp] + H2O (R04954, EC 4.2.1.59). Catalysed by 3-hydroxyacyl-[acyl-carrier protein] dehydratase / trans-2-decenoyl-[acyl-carrier protein] isomerase: fabA; 3-hydroxyacyl-[acyl-carrier-protein] dehydratase: fabZ.
Step 8: trans-Hex-2-enoyl-[acp] <=> Hexanoyl-[acp]. Hexanoyl-[acp] + NAD+ <=> trans-Hex-2-enoyl-[acp] + NADH + H+ (R04955, EC 1.3.1.9). Catalysed by enoyl-[acyl-carrier protein] reductase I: JWJ88_05860, fabI. Alternatively: Hexanoyl-[acp] + NADP+ <=> trans-Hex-2-enoyl-[acp] + NADPH + H+ (R04956, EC 1.3.1.10). Catalysed by enoyl-[acyl-carrier protein] reductase I: JWJ88_05860, fabI.
Step 9: Hexanoyl-[acp] + Malonyl-[acyl-carrier protein] <=> 3-Oxooctanoyl-[acp]. Hexanoyl-[acp] + Malonyl-[acyl-carrier protein] <=> 3-Oxooctanoyl-[acp] + CO2 + Acyl-carrier protein (R04957, EC 2.3.1.179, 2.3.1.41). Catalysed by 3-oxoacyl-[acyl-carrier-protein] synthase I: fabB, JWJ88_11165; 3-oxoacyl-[acyl-carrier-protein] synthase II: fabF.
Step 10: 3-Oxooctanoyl-[acp] <=> (3R)-3-Hydroxyoctanoyl-[acyl-carrier protein]. (3R)-3-Hydroxyoctanoyl-[acyl-carrier protein] + NADP+ <=> 3-Oxooctanoyl-[acp] + NADPH + H+ (R04536, EC 1.1.1.100). Catalysed by 3-oxoacyl-[acyl-carrier protein] reductase: JWJ88_06160, JWJ88_09165, fabG, JWJ88_18555, JWJ88_19620.
Step 11: (3R)-3-Hydroxyoctanoyl-[acyl-carrier protein] <=> trans-Oct-2-enoyl-[acp]. (3R)-3-Hydroxyoctanoyl-[acyl-carrier protein] <=> trans-Oct-2-enoyl-[acp] + H2O (R04537, EC 4.2.1.59). Catalysed by 3-hydroxyacyl-[acyl-carrier protein] dehydratase / trans-2-decenoyl-[acyl-carrier protein] isomerase: fabA; 3-hydroxyacyl-[acyl-carrier-protein] dehydratase: fabZ.
Step 12: trans-Oct-2-enoyl-[acp] <=> Octanoyl-[acp]. Octanoyl-[acp] + NAD+ <=> trans-Oct-2-enoyl-[acp] + NADH + H+ (R04958, EC 1.3.1.9). Catalysed by enoyl-[acyl-carrier protein] reductase I: JWJ88_05860, fabI. Alternatively: Octanoyl-[acp] + NADP+ <=> trans-Oct-2-enoyl-[acp] + NADPH + H+ (R04959, EC 1.3.1.10). Catalysed by enoyl-[acyl-carrier protein] reductase I: JWJ88_05860, fabI.
Step 13: Octanoyl-[acp] + Malonyl-[acyl-carrier protein] <=> 3-Oxodecanoyl-[acp]. Octanoyl-[acp] + Malonyl-[acyl-carrier protein] <=> 3-Oxodecanoyl-[acp] + CO2 + Acyl-carrier protein (R04960, EC 2.3.1.179, 2.3.1.41). Catalysed by 3-oxoacyl-[acyl-carrier-protein] synthase I: fabB, JWJ88_11165; 3-oxoacyl-[acyl-carrier-protein] synthase II: fabF.
Step 14: 3-Oxodecanoyl-[acp] <=> (3R)-3-Hydroxydecanoyl-[acyl-carrier protein]. (3R)-3-Hydroxydecanoyl-[acyl-carrier protein] + NADP+ <=> 3-Oxodecanoyl-[acp] + NADPH (R04534, EC 1.1.1.100). Catalysed by 3-oxoacyl-[acyl-carrier protein] reductase: JWJ88_06160, JWJ88_09165, fabG, JWJ88_18555, JWJ88_19620.
Step 15: (3R)-3-Hydroxydecanoyl-[acyl-carrier protein] <=> trans-Dec-2-enoyl-[acp]. (3R)-3-Hydroxydecanoyl-[acyl-carrier protein] <=> trans-Dec-2-enoyl-[acp] + H2O (R04535, EC 4.2.1.59). Catalysed by 3-hydroxyacyl-[acyl-carrier protein] dehydratase / trans-2-decenoyl-[acyl-carrier protein] isomerase: fabA; 3-hydroxyacyl-[acyl-carrier-protein] dehydratase: fabZ.
Step 16: trans-Dec-2-enoyl-[acp] <=> Decanoyl-[acp]. Decanoyl-[acp] + NAD+ <=> trans-Dec-2-enoyl-[acp] + NADH + H+ (R04961, EC 1.3.1.9). Catalysed by enoyl-[acyl-carrier protein] reductase I: JWJ88_05860, fabI. Alternatively: Decanoyl-[acp] + NADP+ <=> trans-Dec-2-enoyl-[acp] + NADPH + H+ (R04962, EC 1.3.1.10). Catalysed by enoyl-[acyl-carrier protein] reductase I: JWJ88_05860, fabI.
Step 17: Decanoyl-[acp] + Malonyl-[acyl-carrier protein] <=> 3-Oxododecanoyl-[acp]. Decanoyl-[acp] + Malonyl-[acyl-carrier protein] <=> 3-Oxododecanoyl-[acp] + CO2 + Acyl-carrier protein (R04963, EC 2.3.1.179, 2.3.1.41). Catalysed by 3-oxoacyl-[acyl-carrier-protein] synthase I: fabB, JWJ88_11165; 3-oxoacyl-[acyl-carrier-protein] synthase II: fabF.
Step 18: 3-Oxododecanoyl-[acp] <=> (3R)-3-Hydroxydodecanoyl-[acyl-carrier protein]. (3R)-3-Hydroxydodecanoyl-[acyl-carrier protein] + NADP+ <=> 3-Oxododecanoyl-[acp] + NADPH + H+ (R04964, EC 1.1.1.100). Catalysed by 3-oxoacyl-[acyl-carrier protein] reductase: JWJ88_06160, JWJ88_09165, fabG, JWJ88_18555, JWJ88_19620.
Step 19: (3R)-3-Hydroxydodecanoyl-[acyl-carrier protein] <=> trans-Dodec-2-enoyl-[acp]. (3R)-3-Hydroxydodecanoyl-[acyl-carrier protein] <=> trans-Dodec-2-enoyl-[acp] + H2O (R04965, EC 4.2.1.59). Catalysed by 3-hydroxyacyl-[acyl-carrier protein] dehydratase / trans-2-decenoyl-[acyl-carrier protein] isomerase: fabA; 3-hydroxyacyl-[acyl-carrier-protein] dehydratase: fabZ.
Step 20: trans-Dodec-2-enoyl-[acp] <=> Dodecanoyl-[acyl-carrier protein]. Dodecanoyl-[acyl-carrier protein] + NAD+ <=> trans-Dodec-2-enoyl-[acp] + NADH + H+ (R04724, EC 1.3.1.9). Catalysed by enoyl-[acyl-carrier protein] reductase I: JWJ88_05860, fabI. Alternatively: Dodecanoyl-[acyl-carrier protein] + NADP+ <=> trans-Dodec-2-enoyl-[acp] + NADPH + H+ (R04725, EC 1.3.1.10). Catalysed by enoyl-[acyl-carrier protein] reductase I: JWJ88_05860, fabI.
Step 21: Dodecanoyl-[acyl-carrier protein] + Malonyl-[acyl-carrier protein] <=> 3-Oxotetradecanoyl-[acp]. Dodecanoyl-[acyl-carrier protein] + Malonyl-[acyl-carrier protein] <=> 3-Oxotetradecanoyl-[acp] + CO2 + Acyl-carrier protein (R04726, EC 2.3.1.179, 2.3.1.41). Catalysed by 3-oxoacyl-[acyl-carrier-protein] synthase I: fabB, JWJ88_11165; 3-oxoacyl-[acyl-carrier-protein] synthase II: fabF.
Step 22: 3-Oxotetradecanoyl-[acp] <=> (3R)-3-Hydroxytetradecanoyl-[acyl-carrier protein]. (3R)-3-Hydroxytetradecanoyl-[acyl-carrier protein] + NADP+ <=> 3-Oxotetradecanoyl-[acp] + NADPH + H+ (R04566, EC 1.1.1.100). Catalysed by 3-oxoacyl-[acyl-carrier protein] reductase: JWJ88_06160, JWJ88_09165, fabG, JWJ88_18555, JWJ88_19620.
Step 23: (3R)-3-Hydroxytetradecanoyl-[acyl-carrier protein] <=> trans-Tetradec-2-enoyl-[acp]. (3R)-3-Hydroxytetradecanoyl-[acyl-carrier protein] <=> trans-Tetradec-2-enoyl-[acp] + H2O (R04568, EC 4.2.1.59). Catalysed by 3-hydroxyacyl-[acyl-carrier protein] dehydratase / trans-2-decenoyl-[acyl-carrier protein] isomerase: fabA; 3-hydroxyacyl-[acyl-carrier-protein] dehydratase: fabZ.
Step 24: trans-Tetradec-2-enoyl-[acp] <=> Tetradecanoyl-[acp]. Tetradecanoyl-[acp] + NAD+ <=> trans-Tetradec-2-enoyl-[acp] + NADH + H+ (R04966, EC 1.3.1.9). Catalysed by enoyl-[acyl-carrier protein] reductase I: JWJ88_05860, fabI. Alternatively: Tetradecanoyl-[acp] + NADP+ <=> trans-Tetradec-2-enoyl-[acp] + NADPH + H+ (R04967, EC 1.3.1.10). Catalysed by enoyl-[acyl-carrier protein] reductase I: JWJ88_05860, fabI.
Step 25: Tetradecanoyl-[acp] + Malonyl-[acyl-carrier protein] <=> 3-Oxohexadecanoyl-[acp]. Tetradecanoyl-[acp] + Malonyl-[acyl-carrier protein] <=> 3-Oxohexadecanoyl-[acp] + CO2 + Acyl-carrier protein (R04968, EC 2.3.1.179, 2.3.1.41). Catalysed by 3-oxoacyl-[acyl-carrier-protein] synthase I: fabB, JWJ88_11165; 3-oxoacyl-[acyl-carrier-protein] synthase II: fabF.
Step 26: 3-Oxohexadecanoyl-[acp] <=> (3R)-3-Hydroxypalmitoyl-[acyl-carrier protein]. (3R)-3-Hydroxypalmitoyl-[acyl-carrier protein] + NADP+ <=> 3-Oxohexadecanoyl-[acp] + NADPH + H+ (R04543, EC 1.1.1.100). Catalysed by 3-oxoacyl-[acyl-carrier protein] reductase: JWJ88_06160, JWJ88_09165, fabG, JWJ88_18555, JWJ88_19620.
Step 27: (3R)-3-Hydroxypalmitoyl-[acyl-carrier protein] <=> trans-Hexadec-2-enoyl-[acp]. (3R)-3-Hydroxypalmitoyl-[acyl-carrier protein] <=> trans-Hexadec-2-enoyl-[acp] + H2O (R04544, EC 4.2.1.59). Catalysed by 3-hydroxyacyl-[acyl-carrier protein] dehydratase / trans-2-decenoyl-[acyl-carrier protein] isomerase: fabA; 3-hydroxyacyl-[acyl-carrier-protein] dehydratase: fabZ.
Step 28: trans-Hexadec-2-enoyl-[acp] <=> Hexadecanoyl-[acp]. Hexadecanoyl-[acp] + NAD+ <=> trans-Hexadec-2-enoyl-[acp] + NADH + H+ (R04969, EC 1.3.1.9). Catalysed by enoyl-[acyl-carrier protein] reductase I: JWJ88_05860, fabI. Alternatively: Hexadecanoyl-[acp] + NADP+ <=> trans-Hexadec-2-enoyl-[acp] + NADPH + H+ (R04970, EC 1.3.1.10). Catalysed by enoyl-[acyl-carrier protein] reductase I: JWJ88_05860, fabI.

beta-Oxidation (module M00087, complete in this genome):
Step 1: Palmitoyl-CoA <=> trans-Hexadec-2-enoyl-CoA. Palmitoyl-CoA + FAD <=> trans-Hexadec-2-enoyl-CoA + FADH2 (R01279, EC 1.3.8.7). Catalysed by acyl-CoA dehydrogenase: JWJ88_11350, JWJ88_12570, JWJ88_12835.
Step 2: trans-Hexadec-2-enoyl-CoA <=> (S)-3-Hydroxyhexadecanoyl-CoA. (S)-3-Hydroxyhexadecanoyl-CoA <=> trans-Hexadec-2-enoyl-CoA + H2O (R04738, EC 4.2.1.17). Catalysed by 3-hydroxyacyl-CoA dehydrogenase / enoyl-CoA hydratase / 3-hydroxybutyryl-CoA epimerase: JWJ88_13325.
Step 3: (S)-3-Hydroxyhexadecanoyl-CoA <=> 3-Oxopalmitoyl-CoA. (S)-3-Hydroxyhexadecanoyl-CoA + NAD+ <=> 3-Oxopalmitoyl-CoA + NADH + H+ (R04737, EC 1.1.1.35). Catalysed by 3-hydroxyacyl-CoA dehydrogenase / enoyl-CoA hydratase / 3-hydroxybutyryl-CoA epimerase: JWJ88_13325; 3-hydroxyacyl-CoA dehydrogenase: JWJ88_11825, JWJ88_17880, JWJ88_18930, JWJ88_19535.
Step 4: 3-Oxopalmitoyl-CoA <=> Tetradecanoyl-CoA + Acetyl-CoA. Tetradecanoyl-CoA + Acetyl-CoA <=> CoA + 3-Oxopalmitoyl-CoA (R03991, EC 2.3.1.16). Catalysed by acetyl-CoA acyltransferase: JWJ88_19530.
Step 5: Tetradecanoyl-CoA <=> trans-Tetradec-2-enoyl-CoA. Tetradecanoyl-CoA + FAD <=> trans-Tetradec-2-enoyl-CoA + FADH2 (R03990, EC 1.3.8.7). Catalysed by acyl-CoA dehydrogenase: JWJ88_11350, JWJ88_12570, JWJ88_12835.
Step 6: trans-Tetradec-2-enoyl-CoA <=> (S)-3-Hydroxytetradecanoyl-CoA. (S)-3-Hydroxytetradecanoyl-CoA <=> trans-Tetradec-2-enoyl-CoA + H2O (R04740, EC 4.2.1.17). Catalysed by 3-hydroxyacyl-CoA dehydrogenase / enoyl-CoA hydratase / 3-hydroxybutyryl-CoA epimerase: JWJ88_13325.
Step 7: (S)-3-Hydroxytetradecanoyl-CoA <=> 3-Oxotetradecanoyl-CoA. (S)-3-Hydroxytetradecanoyl-CoA + NAD+ <=> 3-Oxotetradecanoyl-CoA + NADH (R04739, EC 1.1.1.35). Catalysed by 3-hydroxyacyl-CoA dehydrogenase / enoyl-CoA hydratase / 3-hydroxybutyryl-CoA epimerase: JWJ88_13325; 3-hydroxyacyl-CoA dehydrogenase: JWJ88_11825, JWJ88_17880, JWJ88_18930, JWJ88_19535.
Step 8: 3-Oxotetradecanoyl-CoA <=> Lauroyl-CoA + Acetyl-CoA. Lauroyl-CoA + Acetyl-CoA <=> CoA + 3-Oxotetradecanoyl-CoA (R03858, EC 2.3.1.16). Catalysed by acetyl-CoA acyltransferase: JWJ88_19530.
Step 9: Lauroyl-CoA <=> 2-trans-Dodecenoyl-CoA. Lauroyl-CoA + FAD <=> 2-trans-Dodecenoyl-CoA + FADH2 (R03857, EC 1.3.8.7). Catalysed by acyl-CoA dehydrogenase: JWJ88_11350, JWJ88_12570, JWJ88_12835.
Step 10: 2-trans-Dodecenoyl-CoA <=> (S)-3-Hydroxydodecanoyl-CoA. (S)-3-Hydroxydodecanoyl-CoA <=> 2-trans-Dodecenoyl-CoA + H2O (R04170, EC 4.2.1.17). Catalysed by 3-hydroxyacyl-CoA dehydrogenase / enoyl-CoA hydratase / 3-hydroxybutyryl-CoA epimerase: JWJ88_13325.
Step 11: (S)-3-Hydroxydodecanoyl-CoA <=> 3-Oxododecanoyl-CoA. (S)-3-Hydroxydodecanoyl-CoA + NAD+ <=> 3-Oxododecanoyl-CoA + NADH + H+ (R04741, EC 1.1.1.35). Catalysed by 3-hydroxyacyl-CoA dehydrogenase / enoyl-CoA hydratase / 3-hydroxybutyryl-CoA epimerase: JWJ88_13325; 3-hydroxyacyl-CoA dehydrogenase: JWJ88_11825, JWJ88_17880, JWJ88_18930, JWJ88_19535.
Step 12: 3-Oxododecanoyl-CoA <=> Decanoyl-CoA + Acetyl-CoA. Decanoyl-CoA + Acetyl-CoA <=> CoA + 3-Oxododecanoyl-CoA (R04742, EC 2.3.1.16). Catalysed by acetyl-CoA acyltransferase: JWJ88_19530.
Step 13: Decanoyl-CoA <=> trans-Dec-2-enoyl-CoA. Decanoyl-CoA + FAD <=> trans-Dec-2-enoyl-CoA + FADH2 (R04754, EC 1.3.8.7). Catalysed by acyl-CoA dehydrogenase: JWJ88_11350, JWJ88_12570, JWJ88_12835.
Step 14: trans-Dec-2-enoyl-CoA <=> (S)-Hydroxydecanoyl-CoA. (S)-Hydroxydecanoyl-CoA <=> trans-Dec-2-enoyl-CoA + H2O (R04744, EC 4.2.1.17). Catalysed by 3-hydroxyacyl-CoA dehydrogenase / enoyl-CoA hydratase / 3-hydroxybutyryl-CoA epimerase: JWJ88_13325.
Step 15: (S)-Hydroxydecanoyl-CoA <=> 3-Oxodecanoyl-CoA. (S)-Hydroxydecanoyl-CoA + NAD+ <=> 3-Oxodecanoyl-CoA + NADH + H+ (R04743, EC 1.1.1.35). Catalysed by 3-hydroxyacyl-CoA dehydrogenase: JWJ88_11825, JWJ88_17880, JWJ88_18930, JWJ88_19535.
Step 16: 3-Oxodecanoyl-CoA <=> Octanoyl-CoA + Acetyl-CoA. Octanoyl-CoA + Acetyl-CoA <=> CoA + 3-Oxodecanoyl-CoA (R03778, EC 2.3.1.16). Catalysed by acetyl-CoA acyltransferase: JWJ88_19530.
Step 17: Octanoyl-CoA <=> trans-Oct-2-enoyl-CoA. Octanoyl-CoA + FAD <=> trans-Oct-2-enoyl-CoA + FADH2 (R03777, EC 1.3.8.7). Catalysed by acyl-CoA dehydrogenase: JWJ88_11350, JWJ88_12570, JWJ88_12835.
Step 18: trans-Oct-2-enoyl-CoA <=> (S)-3-Hydroxyoctanoyl-CoA. (S)-3-Hydroxyoctanoyl-CoA <=> trans-Oct-2-enoyl-CoA + H2O (R04746, EC 4.2.1.17). Catalysed by 3-hydroxyacyl-CoA dehydrogenase / enoyl-CoA hydratase / 3-hydroxybutyryl-CoA epimerase: JWJ88_13325.
Step 19: (S)-3-Hydroxyoctanoyl-CoA <=> 3-Oxooctanoyl-CoA. (S)-3-Hydroxyoctanoyl-CoA + NAD+ <=> 3-Oxooctanoyl-CoA + NADH + H+ (R04745, EC 1.1.1.35). Catalysed by 3-hydroxyacyl-CoA dehydrogenase / enoyl-CoA hydratase / 3-hydroxybutyryl-CoA epimerase: JWJ88_13325; 3-hydroxyacyl-CoA dehydrogenase: JWJ88_11825, JWJ88_17880, JWJ88_18930, JWJ88_19535.
Step 20: 3-Oxooctanoyl-CoA <=> Hexanoyl-CoA + Acetyl-CoA. Hexanoyl-CoA + Acetyl-CoA <=> CoA + 3-Oxooctanoyl-CoA (R04747, EC 2.3.1.16). Catalysed by acetyl-CoA acyltransferase: JWJ88_19530.
Step 21: Hexanoyl-CoA <=> trans-Hex-2-enoyl-CoA. Hexanoyl-CoA + FAD <=> trans-Hex-2-enoyl-CoA + FADH2 (R04751, EC 1.3.8.1, 1.3.8.7). Catalysed by butyryl-CoA dehydrogenase: JWJ88_13145; acyl-CoA dehydrogenase: JWJ88_11350, JWJ88_12570, JWJ88_12835.
Step 22: trans-Hex-2-enoyl-CoA <=> (S)-Hydroxyhexanoyl-CoA. (S)-Hydroxyhexanoyl-CoA <=> trans-Hex-2-enoyl-CoA + H2O (R04749, EC 4.2.1.17). Catalysed by 3-hydroxyacyl-CoA dehydrogenase / enoyl-CoA hydratase / 3-hydroxybutyryl-CoA epimerase: JWJ88_13325.
Step 23: (S)-Hydroxyhexanoyl-CoA <=> 3-Oxohexanoyl-CoA. (S)-Hydroxyhexanoyl-CoA + NAD+ <=> 3-Oxohexanoyl-CoA + NADH + H+ (R04748, EC 1.1.1.35). Catalysed by 3-hydroxyacyl-CoA dehydrogenase / enoyl-CoA hydratase / 3-hydroxybutyryl-CoA epimerase: JWJ88_13325; 3-hydroxyacyl-CoA dehydrogenase: JWJ88_11825, JWJ88_17880, JWJ88_18930, JWJ88_19535.
Step 24: 3-Oxohexanoyl-CoA <=> Butanoyl-CoA + Acetyl-CoA. Acetyl-CoA + Butanoyl-CoA <=> CoA + 3-Oxohexanoyl-CoA (R01177, EC 2.3.1.16, 2.3.1.9). Catalysed by acetyl-CoA C-acetyltransferase: JWJ88_00705, JWJ88_06750, JWJ88_11510, JWJ88_12840, JWJ88_13140, JWJ88_13330, JWJ88_18935; acetyl-CoA acyltransferase: JWJ88_19530.
Step 25: Butanoyl-CoA <=> Crotonoyl-CoA. Butanoyl-CoA + FAD <=> FADH2 + Crotonoyl-CoA (R01175, EC 1.3.8.1, 1.3.8.7). Catalysed by butyryl-CoA dehydrogenase: JWJ88_13145; acyl-CoA dehydrogenase: JWJ88_11350, JWJ88_12570, JWJ88_12835.
Step 26: Crotonoyl-CoA <=> (S)-3-Hydroxybutanoyl-CoA. (S)-3-Hydroxybutanoyl-CoA <=> Crotonoyl-CoA + H2O (R03026, EC 4.2.1.150, 4.2.1.17). Catalysed by short-chain-enoyl-CoA hydratase: JWJ88_13560; 3-hydroxyacyl-CoA dehydrogenase / enoyl-CoA hydratase / 3-hydroxybutyryl-CoA epimerase: JWJ88_13325.
Step 27: (S)-3-Hydroxybutanoyl-CoA <=> Acetoacetyl-CoA. (S)-3-Hydroxybutanoyl-CoA + NAD+ <=> Acetoacetyl-CoA + NADH + H+ (R01975, EC 1.1.1.35). Catalysed by 3-hydroxyacyl-CoA dehydrogenase / enoyl-CoA hydratase / 3-hydroxybutyryl-CoA epimerase: JWJ88_13325; 3-hydroxyacyl-CoA dehydrogenase: JWJ88_11825, JWJ88_17880, JWJ88_18930, JWJ88_19535.
Step 28: Acetoacetyl-CoA <=> Acetyl-CoA. 2 Acetyl-CoA <=> CoA + Acetoacetyl-CoA (R00238, EC 2.3.1.16, 2.3.1.9). Catalysed by acetyl-CoA C-acetyltransferase: JWJ88_00705, JWJ88_06750, JWJ88_11510, JWJ88_12840, JWJ88_13140, JWJ88_13330, JWJ88_18935; acetyl-CoA acyltransferase: JWJ88_19530.

Ethylmalonyl pathway (module M00373, complete in this genome):
Step 1: Acetyl-CoA <=> Acetoacetyl-CoA. Reaction R00238 (JWJ88_00705, JWJ88_06750, JWJ88_11510, JWJ88_12840, JWJ88_13140, JWJ88_13330, JWJ88_18935, JWJ88_19530), as in step 28 of module M00087.
Step 2: Acetoacetyl-CoA <=> (R)-3-Hydroxybutanoyl-CoA. (R)-3-Hydroxybutanoyl-CoA + NADP+ <=> Acetoacetyl-CoA + NADPH + H+ (R01977, EC 1.1.1.36). Catalysed by acetoacetyl-CoA reductase: JWJ88_06755.
Step 3: (R)-3-Hydroxybutanoyl-CoA <=> Crotonoyl-CoA. (R)-3-Hydroxybutanoyl-CoA <=> Crotonoyl-CoA + H2O (R03027, EC 4.2.1.55). Catalysed by 3-hydroxybutyryl-CoA dehydratase: JWJ88_16750.
Step 4: Crotonoyl-CoA <=> (2S)-Ethylmalonyl-CoA. (2S)-Ethylmalonyl-CoA + NADP+ <=> Crotonoyl-CoA + CO2 + NADPH + H+ (R09291, EC 1.3.1.85). Catalysed by crotonyl-CoA carboxylase/reductase: ccrA (JWJ88_03135).
Step 5: (2S)-Ethylmalonyl-CoA <=> (2R)-Ethylmalonyl-CoA (R09979, EC 5.1.99.1). Catalysed by methylmalonyl-CoA/ethylmalonyl-CoA epimerase: mce (JWJ88_08105).
Step 6: (2R)-Ethylmalonyl-CoA <=> (2S)-Methylsuccinyl-CoA (R09292, EC 5.4.99.63). Catalysed by ethylmalonyl-CoA mutase: JWJ88_03145.
Step 7: (2S)-Methylsuccinyl-CoA <=> 2-Methylfumaryl-CoA. (2S)-Methylsuccinyl-CoA + Electron-transferring flavoprotein <=> 2-Methylfumaryl-CoA + Reduced electron-transferring flavoprotein (R09293, EC 1.3.8.12). Catalysed by (2S)-methylsuccinyl-CoA dehydrogenase: JWJ88_13515, JWJ88_18485.
Step 8: 2-Methylfumaryl-CoA <=> L-erythro-3-Methylmalyl-CoA. L-erythro-3-Methylmalyl-CoA <=> 2-Methylfumaryl-CoA + H2O (R05076, EC 4.2.1.148). Catalysed by 2-methylfumaryl-CoA hydratase: JWJ88_02010.
Step 9: L-erythro-3-Methylmalyl-CoA <=> Propanoyl-CoA + Glyoxylate. Propanoyl-CoA + Glyoxylate <=> L-erythro-3-Methylmalyl-CoA (R00934, EC 4.1.3.24). Catalysed by malyl-CoA/(S)-citramalyl-CoA lyase: JWJ88_07325.
Step 10: Glyoxylate <=> L-Malyl-CoA. L-Malyl-CoA <=> Acetyl-CoA + Glyoxylate (R00473, EC 4.1.3.24). Catalysed by malyl-CoA/(S)-citramalyl-CoA lyase: JWJ88_07325.
Step 11: L-Malyl-CoA <=> (S)-Malate. L-Malyl-CoA + H2O <=> (S)-Malate + CoA (R10612, EC 3.1.2.30). Catalysed by (3S)-malyl-CoA thioesterase: JWJ88_01995.
Step 12: From the product of step 9: Propanoyl-CoA <=> (S)-Methylmalonyl-CoA. ATP + Propanoyl-CoA + HCO3- <=> ADP + Orthophosphate + (S)-Methylmalonyl-CoA (R01859, EC 6.4.1.3). Catalysed by propionyl-CoA carboxylase alpha subunit: JWJ88_16865; propionyl-CoA carboxylase beta subunit: JWJ88_16890; acetyl-CoA/propionyl-CoA/long-chain acyl-CoA carboxylase, biotin carboxylase, biotin carboxyl carrier protein: JWJ88_19835.
Step 13: (S)-Methylmalonyl-CoA <=> (R)-Methylmalonyl-CoA. (R)-Methylmalonyl-CoA <=> (S)-Methylmalonyl-CoA (R02765, EC 5.1.99.1). Catalysed by methylmalonyl-CoA/ethylmalonyl-CoA epimerase: mce.
Step 14: (R)-Methylmalonyl-CoA <=> Succinyl-CoA (R00833, EC 5.4.99.2). Catalysed by methylmalonyl-CoA mutase: scpA (JWJ88_16845).

Reductive pentose phosphate cycle (Calvin cycle) (module M00165, complete in this genome):
Step 1: CO2 + D-Ribulose 1,5-bisphosphate <=> 3-Phospho-D-glycerate. D-Ribulose 1,5-bisphosphate + CO2 + H2O <=> 2 3-Phospho-D-glycerate (R00024, EC 4.1.1.39). Catalysed by ribulose-bisphosphate carboxylase large chain: JWJ88_17735; ribulose-bisphosphate carboxylase small chain: JWJ88_17740.
Step 2: 3-Phospho-D-glycerate <=> 3-Phospho-D-glyceroyl phosphate. ATP + 3-Phospho-D-glycerate <=> ADP + 3-Phospho-D-glyceroyl phosphate (R01512, EC 2.7.2.3). Catalysed by phosphoglycerate kinase: JWJ88_03835.
Step 3: 3-Phospho-D-glyceroyl phosphate <=> D-Glyceraldehyde 3-phosphate. D-Glyceraldehyde 3-phosphate + Orthophosphate + NAD+ <=> 3-Phospho-D-glyceroyl phosphate + NADH + H+ (R01061, EC 1.2.1.12). Catalysed by glyceraldehyde 3-phosphate dehydrogenase (phosphorylating): gap (JWJ88_13905).
Step 4: D-Glyceraldehyde 3-phosphate <=> Glycerone phosphate (R01015, EC 5.3.1.1). Catalysed by triosephosphate isomerase (TIM): JWJ88_14180.
Step 5: D-Glyceraldehyde 3-phosphate + Glycerone phosphate <=> D-Fructose 1,6-bisphosphate. D-Fructose 1,6-bisphosphate <=> Glycerone phosphate + D-Glyceraldehyde 3-phosphate (R01068, EC 4.1.2.13). Catalysed by fructose-bisphosphate aldolase, class II: JWJ88_17730; fructose-bisphosphate aldolase, class I: JWJ88_03825.
Step 6: D-Fructose 1,6-bisphosphate <=> D-Fructose 6-phosphate. D-Fructose 1,6-bisphosphate + H2O <=> D-Fructose 6-phosphate + Orthophosphate (R00762, EC 3.1.3.11). Catalysed by fructose-1,6-bisphosphatase I: JWJ88_17715; fructose-1,6-bisphosphatase II / sedoheptulose-1,7-bisphosphatase: glpX (JWJ88_04040).
Step 7: D-Fructose 6-phosphate + D-Glyceraldehyde 3-phosphate <=> D-Erythrose 4-phosphate + D-Xylulose 5-phosphate (R01067, EC 2.2.1.1). Catalysed by transketolase: tkt (JWJ88_06060), tkt (JWJ88_17725).
Step 8: D-Erythrose 4-phosphate + Glycerone phosphate <=> Sedoheptulose 1,7-bisphosphate. Sedoheptulose 1,7-bisphosphate <=> Glycerone phosphate + D-Erythrose 4-phosphate (R01829, EC 4.1.2.13). Catalysed by fructose-bisphosphate aldolase, class II: JWJ88_17730; fructose-bisphosphate aldolase, class I: JWJ88_03825.
Step 9: From the product of step 7: D-Erythrose 4-phosphate + D-Fructose 6-phosphate <=> Sedoheptulose 7-phosphate + D-Glyceraldehyde 3-phosphate. Sedoheptulose 7-phosphate + D-Glyceraldehyde 3-phosphate <=> D-Erythrose 4-phosphate + D-Fructose 6-phosphate (R08575, EC 2.2.1.2). Catalysed by transaldolase: fsa (JWJ88_01465).
Step 10: From the product of step 8: Sedoheptulose 1,7-bisphosphate <=> Sedoheptulose 7-phosphate. Sedoheptulose 1,7-bisphosphate + H2O <=> Sedoheptulose 7-phosphate + Orthophosphate (R01845, EC 3.1.3.11, 3.1.3.37). Catalysed by fructose-1,6-bisphosphatase II / sedoheptulose-1,7-bisphosphatase: glpX.
Step 11: Sedoheptulose 7-phosphate + D-Glyceraldehyde 3-phosphate <=> D-Ribose 5-phosphate + D-Xylulose 5-phosphate (R01641, EC 2.2.1.1). Catalysed by transketolase: tkt.
Step 12: D-Ribose 5-phosphate <=> D-Ribulose 5-phosphate (R01056, EC 5.3.1.6). Catalysed by ribose 5-phosphate isomerase A: rpiA (JWJ88_16785).
Step 13: From the product of step 11: D-Xylulose 5-phosphate <=> D-Ribulose 5-phosphate. D-Ribulose 5-phosphate <=> D-Xylulose 5-phosphate (R01529, EC 5.1.3.1). Catalysed by ribulose-phosphate 3-epimerase: JWJ88_01095.
Step 14: D-Ribulose 5-phosphate <=> D-Ribulose 1,5-bisphosphate. ATP + D-Ribulose 5-phosphate <=> ADP + D-Ribulose 1,5-bisphosphate (R01523, EC 2.7.1.19). Catalysed by phosphoribulokinase: JWJ88_17720.

Citrate cycle (TCA cycle, Krebs cycle) (module M00009, complete in this genome):
Step 1: Acetyl-CoA + Oxaloacetate <=> Citrate. Citrate + CoA <=> Acetyl-CoA + H2O + Oxaloacetate (R00351, EC 2.3.3.1, 2.3.3.5). Catalysed by citrate synthase: gltA (JWJ88_17030); 2-methylcitrate synthase: prpC (JWJ88_13490).
Step 2: Citrate <=> Isocitrate. Citrate <=> cis-Aconitate + H2O (R01325, EC 4.2.1.3). Catalysed by aconitate hydratase: acnA (JWJ88_14200), JWJ88_15310. Then: Isocitrate <=> cis-Aconitate + H2O (R01900, EC 4.2.1.3). Catalysed by aconitate hydratase: acnA, JWJ88_15310. Alternatively: Citrate <=> Isocitrate (R01324, EC 4.2.1.3). Catalysed by aconitate hydratase: acnA, JWJ88_15310.
Step 3: Isocitrate <=> 2-Oxoglutarate. Isocitrate + NADP+ <=> Oxalosuccinate + NADPH + H+ (R01899, EC 1.1.1.42). Catalysed by isocitrate dehydrogenase: JWJ88_20240. Then: Oxalosuccinate <=> 2-Oxoglutarate + CO2 (R00268, EC 1.1.1.42). Catalysed by isocitrate dehydrogenase: JWJ88_20240. Alternatively: Isocitrate + NADP+ <=> 2-Oxoglutarate + CO2 + NADPH + H+ (R00267, EC 1.1.1.42). Catalysed by isocitrate dehydrogenase: JWJ88_20240.
Step 4: 2-Oxoglutarate + Enzyme N6-(lipoyl)lysine => [Dihydrolipoyllysine-residue succinyltransferase] S-succinyldihydrolipoyllysine. 2-Oxoglutarate + Thiamin diphosphate <=> 3-Carboxy-1-hydroxypropyl-ThPP + CO2 (R00621, EC 1.2.4.2). Catalysed by 2-oxoglutarate dehydrogenase E1 component: JWJ88_01960, JWJ88_18470. Then: 3-Carboxy-1-hydroxypropyl-ThPP + Enzyme N6-(lipoyl)lysine <=> [Dihydrolipoyllysine-residue succinyltransferase] S-succinyldihydrolipoyllysine + Thiamin diphosphate (R03316, EC 1.2.4.2). Catalysed by 2-oxoglutarate dehydrogenase E1 component: JWJ88_01960, JWJ88_18470. Alternatively: 2-Oxoglutarate + Enzyme N6-(lipoyl)lysine <=> [Dihydrolipoyllysine-residue succinyltransferase] S-succinyldihydrolipoyllysine + CO2 (R01700, EC 1.2.4.2). Catalysed by 2-oxoglutarate dehydrogenase E1 component: JWJ88_01960, JWJ88_18470.
Step 5: [Dihydrolipoyllysine-residue succinyltransferase] S-succinyldihydrolipoyllysine => Succinyl-CoA + Enzyme N6-(dihydrolipoyl)lysine. Succinyl-CoA + Enzyme N6-(dihydrolipoyl)lysine <=> CoA + [Dihydrolipoyllysine-residue succinyltransferase] S-succinyldihydrolipoyllysine (R02570, EC 2.3.1.61). Catalysed by 2-oxoglutarate dehydrogenase E2 component (dihydrolipoamide succinyltransferase): odhB (JWJ88_01955).
Step 6: Enzyme N6-(dihydrolipoyl)lysine <=> Enzyme N6-(lipoyl)lysine. Enzyme N6-(dihydrolipoyl)lysine + NAD+ <=> Enzyme N6-(lipoyl)lysine + NADH + H+ (R07618, EC 1.8.1.4). Catalysed by dihydrolipoyl dehydrogenase: lpdA (JWJ88_01940), lpdA (JWJ88_02205), lpdA (JWJ88_11945).
Step 7: Succinyl-CoA <=> Succinate. ATP + Succinate + CoA <=> ADP + Orthophosphate + Succinyl-CoA (R00405, EC 6.2.1.5). Catalysed by succinyl-CoA synthetase alpha subunit: sucD (JWJ88_01970); succinyl-CoA synthetase beta subunit: sucC (JWJ88_01980). Alternatively: Succinyl-CoA + Acetate <=> Acetyl-CoA + Succinate (R10343, EC 2.8.3.18). Catalysed by succinyl-CoA:acetate CoA-transferase: JWJ88_14160.
Step 8: Succinate <=> Fumarate. Quinone + Succinate <=> Hydroquinone + Fumarate (R02164, EC 1.3.5.1). Catalysed by succinate dehydrogenase flavoprotein subunit: JWJ88_02025; succinate dehydrogenase iron-sulfur subunit: JWJ88_02040; succinate dehydrogenase cytochrome b subunit: sdhC (JWJ88_02015), sdhC (JWJ88_20130); succinate dehydrogenase membrane anchor subunit: sdhD (JWJ88_02020), sdhD (JWJ88_20135).
Step 9: Fumarate <=> (S)-Malate. (S)-Malate <=> Fumarate + H2O (R01082, EC 4.2.1.2). Catalysed by fumarate hydratase, class II: fumC (JWJ88_03885).
Step 10: (S)-Malate <=> Oxaloacetate. (S)-Malate + NAD+ <=> Oxaloacetate + NADH + H+ (R00342, EC 1.1.1.37). Catalysed by malate dehydrogenase: mdh (JWJ88_01985).

Pentose phosphate pathway (Pentose phosphate cycle) (module M00004, complete in this genome):
Step 1: beta-D-Glucose 6-phosphate <=> D-Glucono-1,5-lactone 6-phosphate. beta-D-Glucose 6-phosphate + NADP+ <=> D-Glucono-1,5-lactone 6-phosphate + NADPH + H+ (R02736, EC 1.1.1.363, 1.1.1.49). Catalysed by glucose-6-phosphate 1-dehydrogenase: zwf (JWJ88_03660). Alternatively: beta-D-Glucose 6-phosphate + NAD+ <=> D-Glucono-1,5-lactone 6-phosphate + NADH + H+ (R10907, EC 1.1.1.363). Catalysed by glucose-6-phosphate 1-dehydrogenase: zwf.
Step 2: D-Glucono-1,5-lactone 6-phosphate <=> 6-Phospho-D-gluconate. D-Glucono-1,5-lactone 6-phosphate + H2O <=> 6-Phospho-D-gluconate (R02035, EC 3.1.1.31). Catalysed by 6-phosphogluconolactonase: pgl (JWJ88_03665).
Step 3: 6-Phospho-D-gluconate <=> D-Ribulose 5-phosphate. 6-Phospho-D-gluconate + NADP+ <=> D-Ribulose 5-phosphate + CO2 + NADPH + H+ (R01528, EC 1.1.1.44). Catalysed by 6-phosphogluconate dehydrogenase: gndA (JWJ88_09375). Alternatively: 6-Phospho-D-gluconate + NAD+ <=> D-Ribulose 5-phosphate + CO2 + NADH + H+ (R10221, EC 1.1.1.343). Catalysed by 6-phosphogluconate dehydrogenase: gndA.
Step 4: D-Ribulose 5-phosphate <=> D-Xylulose 5-phosphate. Reaction R01529 (JWJ88_01095), as in step 13 of module M00165.
Step 5: From the product of step 3: D-Ribulose 5-phosphate <=> D-Ribose 5-phosphate. Reaction R01056 (rpiA), as in step 12 of module M00165.
Step 6: D-Ribose 5-phosphate + D-Xylulose 5-phosphate <=> Sedoheptulose 7-phosphate + D-Glyceraldehyde 3-phosphate. Reaction R01641 (tkt), as in step 11 of module M00165.
Step 7: Sedoheptulose 7-phosphate + D-Glyceraldehyde 3-phosphate <=> D-Erythrose 4-phosphate + D-Fructose 6-phosphate. Reaction R08575 (fsa), as in step 9 of module M00165.
Step 8: D-Erythrose 4-phosphate + D-Xylulose 5-phosphate <=> D-Fructose 6-phosphate + D-Glyceraldehyde 3-phosphate. Reaction R01067 (tkt), as in step 7 of module M00165.
Step 9: D-Fructose 6-phosphate <=> alpha-D-Glucose 6-phosphate. alpha-D-Glucose 6-phosphate <=> D-Fructose 6-phosphate (R13199, EC 5.3.1.9). Catalysed by glucose-6-phosphate isomerase: pgi (JWJ88_03670).
Step 10: alpha-D-Glucose 6-phosphate <=> beta-D-Glucose 6-phosphate (R02739, EC 5.3.1.9). Catalysed by glucose-6-phosphate isomerase: pgi.

Valine/isoleucine biosynthesis, pyruvate => valine / 2-oxobutanoate => isoleucine (module M00019, complete in this genome):
Step 1: Pyruvate <=> (S)-2-Acetolactate. (S)-2-Acetolactate + CO2 <=> 2 Pyruvate (R00226, EC 2.2.1.6). Catalysed by acetolactate synthase I/II/III large subunit: JWJ88_02310, JWJ88_08060, JWJ88_12765, JWJ88_19430, JWJ88_21235, JWJ88_21585; acetolactate synthase I/III small subunit: ilvN (JWJ88_08065).
Step 2: (S)-2-Acetolactate <=> 3-Hydroxy-3-methyl-2-oxobutanoic acid (R05071, EC 1.1.1.86). Catalysed by ketol-acid reductoisomerase: ilvC (JWJ88_18320).
Step 3: 3-Hydroxy-3-methyl-2-oxobutanoic acid => (R)-2,3-Dihydroxy-3-methylbutanoate. (R)-2,3-Dihydroxy-3-methylbutanoate + NADP+ <=> 3-Hydroxy-3-methyl-2-oxobutanoic acid + NADPH + H+ (R04440, EC 1.1.1.86). Catalysed by ketol-acid reductoisomerase: ilvC.
- Alternative to steps 2-3: (S)-2-Acetolactate => (R)-2,3-Dihydroxy-3-methylbutanoate. (R)-2,3-Dihydroxy-3-methylbutanoate + NADP+ <=> (S)-2-Acetolactate + NADPH + H+ (R04439, EC 1.1.1.86). Catalysed by ketol-acid reductoisomerase: ilvC.
Step 4: (R)-2,3-Dihydroxy-3-methylbutanoate <=> 3-Methyl-2-oxobutanoic acid. (R)-2,3-Dihydroxy-3-methylbutanoate <=> 3-Methyl-2-oxobutanoic acid + H2O (R04441, EC 4.2.1.9). Catalysed by dihydroxy-acid dehydratase: ilvD (JWJ88_06555), ilvD (JWJ88_20365).
Step 5: 3-Methyl-2-oxobutanoic acid <=> L-Valine. L-Valine + 2-Oxoglutarate <=> 3-Methyl-2-oxobutanoic acid + L-Glutamate (R01214, EC 2.6.1.42). Catalysed by branched-chain amino acid aminotransferase: JWJ88_00930.
